Phosphatidylethanolamine Biosynthesis PE(20:4(5Z,8Z,10E,14Z)-OH(12S)/20:0) (SMP0127425, PW129044)

Organism: Homo sapiens
Category: Metabolic

Summary
Phosphatidylethanolamines (PE) are a class of phospholipids that incorporate a phosphoric acid headgroup into a diacylglycerol backbone. They are the second most abundant phospholipid in eukaryotic cell membranes, and contrary to phosphatidylcholine, it is concentrated with phosphatidylserine in the cell membrane's inner leaflet. In Homo sapiens, there exist two phosphatidylethanolamine biosynthesis pathways. In the visualization, all enzymes that are dark green in colour are membrane-localized. The first pathway synthesizes phosphatidylethanolamine from ethanolamine via the Kennedy pathway. First, the cytosol-localized enzyme choline/ethanolamine kinase catalyzes the conversion of choline into phosphocholine. Second, choline-phosphate cytidylyltransferase, localized to the endoplasmic reticulum membrane, catalyzes the conversion of phosphocholine to CDP-choline. Last, choline/ethanolaminephosphotransferase catalyzes phosphatidylcholine biosynthesis from CDP-choline. It requires either magnesium or manganese ions as cofactors. Phosphatidylethanolamine is also synthesized from phosphatidylserine at the mitochondrial inner membrane by phosphatidylserine decarboxylase. Phosphatidylserine, itself, is synthesized using a base-exchange reaction with phosphatidylcholine. This reaction is catalyzed by phosphatidylserine synthase which is located in the endoplasmic reticulum membrane.

Proteins
Choline/ethanolamine kinase (CHKB, Q9Y259); Ethanolamine-phosphate cytidylyltransferase (PCYT2, Q99447); PhosphatidylSerine SYnthase; Choline/EthanolaminePhosphoTransferase

Genes in the diagram
CHKA, PTDSS1, PISD, CEPT1

Metabolites
Adenosine diphosphate; Adenosine triphosphate; Carbon dioxide; CDP-ethanolamine; Choline; Cytidine monophosphate; Cytidine triphosphate; Ethanolamine; Hydrogen Ion; L-Serine; O-Phosphoethanolamine; Phosphatidylcholine; Pyrophosphate

Reactions among these elements
1. Ethanolamine + Adenosine triphosphate => O-Phosphoethanolamine + Adenosine diphosphate + Hydrogen Ion; enzyme: Choline/ethanolamine kinase (CHKA)
2. Cytidine triphosphate + O-Phosphoethanolamine => Pyrophosphate + CDP-ethanolamine; enzyme: Ethanolamine-phosphate cytidylyltransferase (PCYT2)

References
PMID 22791820, PMID 10893425, PMID 19915674, PMID 1618328, PMID 16554811, PMID 15489334, PMID 9083101, PMID 14702039